The Consensus Genome-Scale Metabolic Model of Yeast (hongzhonglu/digital_cell_course): Inositol phosphate metabolism
Organism: Saccharomyces cerevisiae S288C
55 reactions and 12 genes.

- 4-diphospho-1D-myo-inositol pentakisphosphate + H2O -> H+ + myo-inositol hexakisphosphate + phosphate in the cytoplasm. 4PP-IP5 depyrophosphorylation to IP6 (EC 2.7.4.21, 2.7.4.24, 3.6.1.52, 3.6.1.60), encoded by VIP1 or DDP1. PMID 17412958. KEGG R05779; MetaNetX MNXR103044. model.S(601,56) curated (PR #222) | rxnDirection curated (PR #227)
- 5-diphospho-1D-myo-inositol pentakisphosphate + H2O -> H+ + myo-inositol hexakisphosphate + phosphate in the cytoplasm. 5-diphosphoinositol-1,2,3,4,6-pentakisphosphate diphosphohydrolase (EC 3.6.1.52, 3.6.1.60), encoded by DDP1. PMID 10419486. KEGG R05779; MetaNetX MNXR103044. model.S(601,65) curated (PR #222)
- 6-diphospho-1D-myo-inositol pentakisphosphate + H2O -> H+ + myo-inositol hexakisphosphate + phosphate in the cytoplasm. 6PP-IP5 depyrophosphorylation to IP6 (EC 2.7.4.21, 2.7.4.24, 3.6.1.52, 3.6.1.60), encoded by VIP1 or DDP1. PMID 17412958. KEGG R05779; MetaNetX MNXR103044. model.S(601,75) curated (PR #222) | rxnDirection curated (PR #227)
- 5,6-bis(diphospho)-1D-myo-inositol tetrakisphosphate + 3 H2O -> 3 H+ + myo-inositol 1,3,4,5,6-pentakisphosphate + 3 phosphate in the cytoplasm. diphosphoinositol-1,3,4,6-tetrakisphosphate diphosphohydrolase (EC 3.6.1.52, 3.6.1.60), encoded by DDP1. PMID 10419486. model.S(601,314) curated (PR #222)
- D-glucose 6-phosphate -> 1D-myo-inositol 1-phosphate in the cytoplasm. myo-inositol-1-phosphate synthase (EC 5.5.1.4), encoded by INO1. MetaNetX MNXR101571.
- 1D-myo-inositol 1-phosphate + H2O -> myo-inositol + phosphate in the cytoplasm. myo-inositol 1-phosphatase (EC 3.1.3.25), encoded by INM2 or INM1. PMID 10844654. KEGG R01185; MetaNetX MNXR101570.
- CDP-diacylglycerol (1-16:1, 2-16:1) + myo-inositol -> 2 H+ + CMP + 1-phosphatidyl-1D-myo-inositol (1-16:1, 2-16:1) in the endoplasmic reticulum membrane. PI synthase (1-16:1, 2-16:1), ER membrane (EC 2.7.8.11), encoded by PIS1. PMID 22345606. model.S(1281,1147) curated (PR #222)
- H+ + ATP + 1-phosphatidyl-1D-myo-inositol (1-16:0, 2-16:1) -> ADP + 1-phosphatidyl-1D-myo-inositol 4-phosphate (1-16:0, 2-16:1) in the cell envelope. phosphatidylinositol 4-kinase (1-16:0, 2-16:1), cell envelope (EC 2.7.1.67), encoded by LSB6 or STT4. PMID 22345606. model.S(600,1504) curated (PR #222)
- H+ + ATP + 1-phosphatidyl-1D-myo-inositol 4-phosphate (1-16:0, 2-16:1) -> ADP + 1-phosphatidyl-1D-myo-inositol 4,5-bisphosphate (1-16:0, 2-16:1) in the cell envelope. PI 4-P 5-kinase (1-16:0, 2-16:1), cell envelope (EC 2.7.1.68), encoded by MSS4. PMID 22345606. model.S(600,1552) curated (PR #222)
- H+ + ATP + 1-phosphatidyl-1D-myo-inositol (1-16:1, 2-16:1) -> ADP + 1-phosphatidyl-1D-myo-inositol 4-phosphate (1-16:1, 2-16:1) in the cell envelope. phosphatidylinositol 4-kinase (1-16:1, 2-16:1), cell envelope (EC 2.7.1.67), encoded by LSB6 or STT4. PMID 22345606. model.S(600,1505) curated (PR #222)
- H+ + ATP + 1-phosphatidyl-1D-myo-inositol 4-phosphate (1-16:1, 2-16:1) -> ADP + 1-phosphatidyl-1D-myo-inositol 4,5-bisphosphate (1-16:1, 2-16:1) in the cell envelope. PI 4-P 5-kinase (1-16:1, 2-16:1), cell envelope (EC 2.7.1.68), encoded by MSS4. PMID 22345606. model.S(600,1553) curated (PR #222)
- H+ + ATP + 1-phosphatidyl-1D-myo-inositol (1-18:0, 2-16:1) -> ADP + 1-phosphatidyl-1D-myo-inositol 4-phosphate (1-18:0, 2-16:1) in the cell envelope. phosphatidylinositol 4-kinase (1-18:0, 2-16:1), cell envelope (EC 2.7.1.67), encoded by LSB6 or STT4. PMID 22345606. model.S(600,1506) curated (PR #222)
- H+ + ATP + 1-phosphatidyl-1D-myo-inositol 4-phosphate (1-18:0, 2-16:1) -> ADP + 1-phosphatidyl-1D-myo-inositol 4,5-bisphosphate (1-18:0, 2-16:1) in the cell envelope. PI 4-P 5-kinase (1-18:0, 2-16:1), cell envelope (EC 2.7.1.68), encoded by MSS4. PMID 22345606. model.S(600,1554) curated (PR #222)
- H+ + ATP + 1-phosphatidyl-1D-myo-inositol (1-18:1, 2-16:1) -> ADP + 1-phosphatidyl-1D-myo-inositol 4-phosphate (1-18:1, 2-16:1) in the cell envelope. phosphatidylinositol 4-kinase (1-18:1, 2-16:1), cell envelope (EC 2.7.1.67), encoded by LSB6 or STT4. PMID 22345606. model.S(600,1507) curated (PR #222)
- H+ + ATP + 1-phosphatidyl-1D-myo-inositol 4-phosphate (1-18:1, 2-16:1) -> ADP + 1-phosphatidyl-1D-myo-inositol 4,5-bisphosphate (1-18:1, 2-16:1) in the cell envelope. PI 4-P 5-kinase (1-18:1, 2-16:1), cell envelope (EC 2.7.1.68), encoded by MSS4. PMID 22345606. model.S(600,1555) curated (PR #222)
- H+ + ATP + 1-phosphatidyl-1D-myo-inositol (1-16:0, 2-18:1) -> ADP + 1-phosphatidyl-1D-myo-inositol 4-phosphate (1-16:0, 2-18:1) in the cell envelope. phosphatidylinositol 4-kinase (1-16:0, 2-18:1), cell envelope (EC 2.7.1.67), encoded by LSB6 or STT4. PMID 22345606. model.S(600,1508) curated (PR #222)
- H+ + ATP + 1-phosphatidyl-1D-myo-inositol 4-phosphate (1-16:0, 2-18:1) -> ADP + 1-phosphatidyl-1D-myo-inositol 4,5-bisphosphate (1-16:0, 2-18:1) in the cell envelope. PI 4-P 5-kinase (1-16:0, 2-18:1), cell envelope (EC 2.7.1.68), encoded by MSS4. PMID 22345606. model.S(600,1556) curated (PR #222)
- H+ + ATP + 1-phosphatidyl-1D-myo-inositol (1-16:1, 2-18:1) -> ADP + 1-phosphatidyl-1D-myo-inositol 4-phosphate (1-16:1, 2-18:1) in the cell envelope. phosphatidylinositol 4-kinase (1-16:1, 2-18:1), cell envelope (EC 2.7.1.67), encoded by LSB6 or STT4. PMID 22345606. model.S(600,1509) curated (PR #222)
- H+ + ATP + 1-phosphatidyl-1D-myo-inositol 4-phosphate (1-16:1, 2-18:1) -> ADP + 1-phosphatidyl-1D-myo-inositol 4,5-bisphosphate (1-16:1, 2-18:1) in the cell envelope. PI 4-P 5-kinase (1-16:1, 2-18:1), cell envelope (EC 2.7.1.68), encoded by MSS4. PMID 22345606. model.S(600,1557) curated (PR #222)
- H+ + ATP + 1-phosphatidyl-1D-myo-inositol (1-18:0, 2-18:1) -> ADP + 1-phosphatidyl-1D-myo-inositol 4-phosphate (1-18:0, 2-18:1) in the cell envelope. phosphatidylinositol 4-kinase (1-18:0, 2-18:1), cell envelope (EC 2.7.1.67), encoded by LSB6 or STT4. PMID 22345606. model.S(600,1510) curated (PR #222)
- H+ + ATP + 1-phosphatidyl-1D-myo-inositol 4-phosphate (1-18:0, 2-18:1) -> ADP + 1-phosphatidyl-1D-myo-inositol 4,5-bisphosphate (1-18:0, 2-18:1) in the cell envelope. PI 4-P 5-kinase (1-18:0, 2-18:1), cell envelope (EC 2.7.1.68), encoded by MSS4. PMID 22345606. model.S(600,1558) curated (PR #222)
- H+ + ATP + 1-phosphatidyl-1D-myo-inositol (1-18:1, 2-18:1) -> ADP + 1-phosphatidyl-1D-myo-inositol 4-phosphate (1-18:1, 2-18:1) in the cell envelope. phosphatidylinositol 4-kinase (1-18:1, 2-18:1), cell envelope (EC 2.7.1.67), encoded by LSB6 or STT4. PMID 22345606. model.S(600,1511) curated (PR #222)
- H+ + ATP + 1-phosphatidyl-1D-myo-inositol 4-phosphate (1-18:1, 2-18:1) -> ADP + 1-phosphatidyl-1D-myo-inositol 4,5-bisphosphate (1-18:1, 2-18:1) in the cell envelope. PI 4-P 5-kinase (1-18:1, 2-18:1), cell envelope (EC 2.7.1.68), encoded by MSS4. PMID 22345606. model.S(600,1559) curated (PR #222)
- H+ + 1-phosphatidyl-1D-myo-inositol (1-16:0, 2-16:1) + ATP -> ADP + 1-phosphatidyl-1D-myo-inositol 4-phosphate (1-16:0, 2-16:1) in the Golgi membrane. phosphatidylinositol 4-kinase (1-16:0, 2-16:1), Golgi membrane (EC 2.7.1.67), encoded by FRQ1 and PIK1. PMID 22345606. model.S(1640,1520) curated (PR #222)
- H+ + ATP + 1-phosphatidyl-1D-myo-inositol (1-16:1, 2-16:1) -> ADP + 1-phosphatidyl-1D-myo-inositol 4-phosphate (1-16:1, 2-16:1) in the Golgi membrane. phosphatidylinositol 4-kinase (1-16:1, 2-16:1), Golgi membrane (EC 2.7.1.67), encoded by FRQ1 and PIK1. PMID 22345606. model.S(1640,1521) curated (PR #222)
- H+ + ATP + 1-phosphatidyl-1D-myo-inositol (1-18:0, 2-16:1) -> ADP + 1-phosphatidyl-1D-myo-inositol 4-phosphate (1-18:0, 2-16:1) in the Golgi membrane. phosphatidylinositol 4-kinase (1-18:0, 2-16:1), Golgi membrane (EC 2.7.1.67), encoded by FRQ1 and PIK1. PMID 22345606. model.S(1640,1522) curated (PR #222)
- H+ + ATP + 1-phosphatidyl-1D-myo-inositol (1-18:1, 2-16:1) -> ADP + 1-phosphatidyl-1D-myo-inositol 4-phosphate (1-18:1, 2-16:1) in the Golgi membrane. phosphatidylinositol 4-kinase (1-18:1, 2-16:1), Golgi membrane (EC 2.7.1.67), encoded by FRQ1 and PIK1. PMID 22345606. model.S(1640,1523) curated (PR #222)
- H+ + ATP + 1-phosphatidyl-1D-myo-inositol (1-16:0, 2-18:1) -> ADP + 1-phosphatidyl-1D-myo-inositol 4-phosphate (1-16:0, 2-18:1) in the Golgi membrane. phosphatidylinositol 4-kinase (1-16:0, 2-18:1), Golgi membrane (EC 2.7.1.67), encoded by FRQ1 and PIK1. PMID 22345606. model.S(1640,1524) curated (PR #222)
- H+ + ATP + 1-phosphatidyl-1D-myo-inositol (1-16:1, 2-18:1) -> ADP + 1-phosphatidyl-1D-myo-inositol 4-phosphate (1-16:1, 2-18:1) in the Golgi membrane. phosphatidylinositol 4-kinase (1-16:1, 2-18:1), Golgi membrane (EC 2.7.1.67), encoded by FRQ1 and PIK1. PMID 22345606. model.S(1640,1525) curated (PR #222)
- H+ + ATP + 1-phosphatidyl-1D-myo-inositol (1-18:0, 2-18:1) -> ADP + 1-phosphatidyl-1D-myo-inositol 4-phosphate (1-18:0, 2-18:1) in the Golgi membrane. phosphatidylinositol 4-kinase (1-18:0, 2-18:1), Golgi membrane (EC 2.7.1.67), encoded by FRQ1 and PIK1. PMID 22345606. model.S(1640,1526) curated (PR #222)
- H+ + ATP + 1-phosphatidyl-1D-myo-inositol (1-18:1, 2-18:1) -> ADP + 1-phosphatidyl-1D-myo-inositol 4-phosphate (1-18:1, 2-18:1) in the Golgi membrane. phosphatidylinositol 4-kinase (1-18:1, 2-18:1), Golgi membrane (EC 2.7.1.67), encoded by FRQ1 and PIK1. PMID 22345606. model.S(1640,1527) curated (PR #222)
- ATP + H+ + 1-phosphatidyl-1D-myo-inositol (1-16:0, 2-16:1) -> ADP + 1-phosphatidyl-1D-myo-inositol 4-phosphate (1-16:0, 2-16:1) in the nucleus. phosphatidylinositol 4-kinase (1-16:0, 2-16:1), nucleus (EC 2.7.1.67), encoded by PIK1. PMID 22345606. model.S(607,1528) curated (PR #222)
- ATP + H+ + 1-phosphatidyl-1D-myo-inositol 4-phosphate (1-16:0, 2-16:1) -> ADP + 1-phosphatidyl-1D-myo-inositol 4,5-bisphosphate (1-16:0, 2-16:1) in the nucleus. PI 4-P 5-kinase (1-16:0, 2-16:1), nucleus (EC 2.7.1.68), encoded by MSS4. PMID 22345606. model.S(607,1544) curated (PR #222)
- ATP + H+ + 1-phosphatidyl-1D-myo-inositol (1-16:1, 2-16:1) -> ADP + 1-phosphatidyl-1D-myo-inositol 4-phosphate (1-16:1, 2-16:1) in the nucleus. phosphatidylinositol 4-kinase (1-16:1, 2-16:1), nucleus (EC 2.7.1.67), encoded by PIK1. PMID 22345606. model.S(607,1529) curated (PR #222)
- ATP + H+ + 1-phosphatidyl-1D-myo-inositol 4-phosphate (1-16:1, 2-16:1) -> ADP + 1-phosphatidyl-1D-myo-inositol 4,5-bisphosphate (1-16:1, 2-16:1) in the nucleus. PI 4-P 5-kinase (1-16:1, 2-16:1), nucleus (EC 2.7.1.68), encoded by MSS4. PMID 22345606. model.S(607,1545) curated (PR #222)
- ATP + H+ + 1-phosphatidyl-1D-myo-inositol (1-18:0, 2-16:1) -> ADP + 1-phosphatidyl-1D-myo-inositol 4-phosphate (1-18:0, 2-16:1) in the nucleus. phosphatidylinositol 4-kinase (1-18:0, 2-16:1), nucleus (EC 2.7.1.67), encoded by PIK1. PMID 22345606. model.S(607,1530) curated (PR #222)
- ATP + H+ + 1-phosphatidyl-1D-myo-inositol 4-phosphate (1-18:0, 2-16:1) -> ADP + 1-phosphatidyl-1D-myo-inositol 4,5-bisphosphate (1-18:0, 2-16:1) in the nucleus. PI 4-P 5-kinase (1-18:0, 2-16:1), nucleus (EC 2.7.1.68), encoded by MSS4. PMID 22345606. model.S(607,1546) curated (PR #222)
- ATP + H+ + 1-phosphatidyl-1D-myo-inositol (1-18:1, 2-16:1) -> ADP + 1-phosphatidyl-1D-myo-inositol 4-phosphate (1-18:1, 2-16:1) in the nucleus. phosphatidylinositol 4-kinase (1-18:1, 2-16:1), nucleus (EC 2.7.1.67), encoded by PIK1. PMID 22345606. model.S(607,1531) curated (PR #222)
- ATP + H+ + 1-phosphatidyl-1D-myo-inositol 4-phosphate (1-18:1, 2-16:1) -> ADP + 1-phosphatidyl-1D-myo-inositol 4,5-bisphosphate (1-18:1, 2-16:1) in the nucleus. PI 4-P 5-kinase (1-18:1, 2-16:1), nucleus (EC 2.7.1.68), encoded by MSS4. PMID 22345606. model.S(607,1547) curated (PR #222)
- ATP + H+ + 1-phosphatidyl-1D-myo-inositol (1-16:0, 2-18:1) -> ADP + 1-phosphatidyl-1D-myo-inositol 4-phosphate (1-16:0, 2-18:1) in the nucleus. phosphatidylinositol 4-kinase (1-16:0, 2-18:1), nucleus (EC 2.7.1.67), encoded by PIK1. PMID 22345606. model.S(607,1532) curated (PR #222)
- ATP + H+ + 1-phosphatidyl-1D-myo-inositol 4-phosphate (1-16:0, 2-18:1) -> ADP + 1-phosphatidyl-1D-myo-inositol 4,5-bisphosphate (1-16:0, 2-18:1) in the nucleus. PI 4-P 5-kinase (1-16:0, 2-18:1), nucleus (EC 2.7.1.68), encoded by MSS4. PMID 22345606. model.S(607,1548) curated (PR #222)
- ATP + H+ + 1-phosphatidyl-1D-myo-inositol (1-16:1, 2-18:1) -> ADP + 1-phosphatidyl-1D-myo-inositol 4-phosphate (1-16:1, 2-18:1) in the nucleus. phosphatidylinositol 4-kinase (1-16:1, 2-18:1), nucleus (EC 2.7.1.67), encoded by PIK1. PMID 22345606. model.S(607,1533) curated (PR #222)
- ATP + H+ + 1-phosphatidyl-1D-myo-inositol 4-phosphate (1-16:1, 2-18:1) -> ADP + 1-phosphatidyl-1D-myo-inositol 4,5-bisphosphate (1-16:1, 2-18:1) in the nucleus. PI 4-P 5-kinase (1-16:1, 2-18:1), nucleus (EC 2.7.1.68), encoded by MSS4. PMID 22345606. model.S(607,1549) curated (PR #222)
- ATP + H+ + 1-phosphatidyl-1D-myo-inositol (1-18:0, 2-18:1) -> ADP + 1-phosphatidyl-1D-myo-inositol 4-phosphate (1-18:0, 2-18:1) in the nucleus. phosphatidylinositol 4-kinase (1-18:0, 2-18:1), nucleus (EC 2.7.1.67), encoded by PIK1. PMID 22345606. model.S(607,1534) curated (PR #222)
- ATP + H+ + 1-phosphatidyl-1D-myo-inositol 4-phosphate (1-18:0, 2-18:1) -> ADP + 1-phosphatidyl-1D-myo-inositol 4,5-bisphosphate (1-18:0, 2-18:1) in the nucleus. PI 4-P 5-kinase (1-18:0, 2-18:1), nucleus (EC 2.7.1.68), encoded by MSS4. PMID 22345606. model.S(607,1550) curated (PR #222)
- ATP + H+ + 1-phosphatidyl-1D-myo-inositol (1-18:1, 2-18:1) -> ADP + 1-phosphatidyl-1D-myo-inositol 4-phosphate (1-18:1, 2-18:1) in the nucleus. phosphatidylinositol 4-kinase (1-18:1, 2-18:1), nucleus (EC 2.7.1.67), encoded by PIK1. PMID 22345606. model.S(607,1535) curated (PR #222)
- ATP + H+ + 1-phosphatidyl-1D-myo-inositol 4-phosphate (1-18:1, 2-18:1) -> ADP + 1-phosphatidyl-1D-myo-inositol 4,5-bisphosphate (1-18:1, 2-18:1) in the nucleus. PI 4-P 5-kinase (1-18:1, 2-18:1), nucleus (EC 2.7.1.68), encoded by MSS4. PMID 22345606. model.S(607,1551) curated (PR #222)
- H+ + ATP + 1-phosphatidyl-1D-myo-inositol 3-phosphate (1-16:0, 2-16:1) -> ADP + 1-phosphatidyl-1D-myo-inositol 3,5-bisphosphate (1-16:0, 2-16:1) in the vacuolar membrane. PI 3-P 5-kinase (1-16:0, 2-16:1), vacuolar membrane (EC 2.7.1.150), encoded by FAB1. PMID 22345606. model.S(1658,1560) curated (PR #222)
- H+ + ATP + 1-phosphatidyl-1D-myo-inositol 3-phosphate (1-16:1, 2-16:1) -> ADP + 1-phosphatidyl-1D-myo-inositol 3,5-bisphosphate (1-16:1, 2-16:1) in the vacuolar membrane. PI 3-P 5-kinase (1-16:1, 2-16:1), vacuolar membrane (EC 2.7.1.150), encoded by FAB1. PMID 22345606. model.S(1658,1561) curated (PR #222)
- H+ + ATP + 1-phosphatidyl-1D-myo-inositol 3-phosphate (1-18:0, 2-16:1) -> ADP + 1-phosphatidyl-1D-myo-inositol 3,5-bisphosphate (1-18:0, 2-16:1) in the vacuolar membrane. PI 3-P 5-kinase (1-18:0, 2-16:1), vacuolar membrane (EC 2.7.1.150), encoded by FAB1. PMID 22345606. model.S(1658,1562) curated (PR #222)
- H+ + ATP + 1-phosphatidyl-1D-myo-inositol 3-phosphate (1-18:1, 2-16:1) -> ADP + 1-phosphatidyl-1D-myo-inositol 3,5-bisphosphate (1-18:1, 2-16:1) in the vacuolar membrane. PI 3-P 5-kinase (1-18:1, 2-16:1), vacuolar membrane (EC 2.7.1.150), encoded by FAB1. PMID 22345606. model.S(1658,1563) curated (PR #222)
- H+ + ATP + 1-phosphatidyl-1D-myo-inositol 3-phosphate (1-16:0, 2-18:1) -> ADP + 1-phosphatidyl-1D-myo-inositol 3,5-bisphosphate (1-16:0, 2-18:1) in the vacuolar membrane. PI 3-P 5-kinase (1-16:0, 2-18:1), vacuolar membrane (EC 2.7.1.150), encoded by FAB1. PMID 22345606. model.S(1658,1564) curated (PR #222)
- H+ + ATP + 1-phosphatidyl-1D-myo-inositol 3-phosphate (1-16:1, 2-18:1) -> ADP + 1-phosphatidyl-1D-myo-inositol 3,5-bisphosphate (1-16:1, 2-18:1) in the vacuolar membrane. PI 3-P 5-kinase (1-16:1, 2-18:1), vacuolar membrane (EC 2.7.1.150), encoded by FAB1. PMID 22345606. model.S(1658,1565) curated (PR #222)
- H+ + ATP + 1-phosphatidyl-1D-myo-inositol 3-phosphate (1-18:0, 2-18:1) -> ADP + 1-phosphatidyl-1D-myo-inositol 3,5-bisphosphate (1-18:0, 2-18:1) in the vacuolar membrane. PI 3-P 5-kinase (1-18:0, 2-18:1), vacuolar membrane (EC 2.7.1.150), encoded by FAB1. PMID 22345606. model.S(1658,1566) curated (PR #222)
- H+ + ATP + 1-phosphatidyl-1D-myo-inositol 3-phosphate (1-18:1, 2-18:1) -> ADP + 1-phosphatidyl-1D-myo-inositol 3,5-bisphosphate (1-18:1, 2-18:1) in the vacuolar membrane. PI 3-P 5-kinase (1-18:1, 2-18:1), vacuolar membrane (EC 2.7.1.150), encoded by FAB1. PMID 22345606. model.S(1658,1567) curated (PR #222)